One subsystem of Path2Models BMID000000142496, a genome-scale metabolic model of Tistrella mobilis (strain KA081020-065): 31 reactions and 21 genes.
The model assigns no subsystems; reactions are grouped by the KEGG pathway of their KEGG reaction, so a group may be only a fragment of its pathway. Arrows are two-way because the pipeline did not curate directions.

- H2O + D-glyceraldehyde 3-phosphate + L-tryptophan zwitterion <-> L-serine + (1S,2R)-1-C-(indol-3-yl)glycerol 3-phosphate(2-) in the intracellular. L-serine hydro-lyase [adding 1-C-(indol-3-yl)glycerol 3-phosphate; L-tryptophan and glyceraldehyde-3-phosphate-forming] (EC 4.2.1.20), encoded by TMO_3234 or TMO_3235.
- indole + D-glyceraldehyde 3-phosphate <-> (1S,2R)-1-C-(indol-3-yl)glycerol 3-phosphate(2-) in the intracellular. (1S,2R)-1-C-(indol-3-yl)glycerol 3-phosphate D-glyceraldehyde-3-phosphate-lyase (EC 4.1.2.8, 4.2.1.20), encoded by TMO_3235.
- H(+) + 1-(2-carboxylatophenylamino)-1-deoxy-D-ribulose 5-phosphate(3-) <-> CO(2) + H2O + (1S,2R)-1-C-(indol-3-yl)glycerol 3-phosphate(2-) in the intracellular. 1-(2-Carboxyphenylamino)-1-deoxy-D-ribulose-5-phosphate carboxy-lyase(cyclizing) (EC 4.1.1.48), encoded by TMO_1760.
- H(+) + prephenate <-> CO(2) + H2O + keto-phenylpyruvate in the intracellular. prephenate hydro-lyase (decarboxylating; phenylpyruvate-forming) (EC 1.3.1.12, 4.2.1.51, 4.2.1.91), encoded by TMO_3192.
- H(+) + L-arogenate(1-) <-> CO(2) + H2O + L-phenylalanine in the intracellular. L-arogenate hydro-lyase (decarboxylating; L-phenylalanine-forming) (EC 4.2.1.51, 4.2.1.91), encoded by TMO_3192.
- prephenate + NAD(+) <-> NADH(2-) + CO(2) + 3-(4-hydroxyphenyl)pyruvate in the intracellular. Prephenate:NAD+ oxidoreductase(decarboxylating) (EC 1.3.1.12, 1.3.1.43, 1.3.1.52), encoded by TMO_0139.
- 2-oxoglutarate + L-tyrosine zwitterion <-> 3-(4-hydroxyphenyl)pyruvate + L-glutamate in the intracellular. L-tyrosine:2-oxoglutarate aminotransferase (EC 2.6.1.1, 2.6.1.5, 2.6.1.57, 2.6.1.9), encoded by TMO_b0349 or TMO_c0124 or TMO_0140.
- CO(2) + 3-(4-hydroxyphenyl)pyruvate + NADPH <-> NADP(+) + prephenate in the intracellular. Prephenate:NADP+ oxidoreductase(decarboxylating) (EC 1.3.1.13, 1.3.1.43), encoded by TMO_0139.
- H(+) + NADPH + 3-Dehydroshikimate <-> NADP(+) + shikimate in the intracellular. Shikimate:NADP+ 3-oxidoreductase (EC 1.1.1.25, 1.1.1.282), encoded by TMO_3402.
- CO(2) + NADPH + L-tyrosine zwitterion <-> NADP(+) + L-arogenate(1-) in the intracellular. L-arogenate:NADP+ oxidoreductase (EC 1.3.1.43, 1.3.1.78, 1.3.1.79), encoded by TMO_0139.
- NADH(2-) + CO(2) + L-tyrosine zwitterion <-> L-arogenate(1-) + NAD(+) in the intracellular. L-arogenate:NAD+ oxidoreductase (EC 1.3.1.43, 1.3.1.79), encoded by TMO_0139.
- H2O + NAD(+) + L-phenylalanine <-> H(+) + NADH(2-) + NH4(+) + keto-phenylpyruvate in the intracellular. L-phenylalanine:NAD+ oxidoreductase (deaminating) (EC 1.4.1.20, 1.4.1.9), encoded by TMO_0140 or TMO_b0349 or TMO_c0124.
- H(+) + NADH(2-) + 3-Dehydroshikimate <-> shikimate + NAD(+) in the intracellular. shikimate:NAD+ 3-oxidoreductase (EC 1.1.1.-, 1.1.1.25, 1.1.1.282), encoded by TMO_3402.
- H(+) + 3-phosphoshikimate + ADP <-> ATP + shikimate in the intracellular. ATP:shikimate 3-phosphotransferase (EC 2.7.1.71), encoded by TMO_0345.
- 3-Dehydroshikimate + pyrroloquinoline quinol(3-) <-> pyrroloquinoline quinone + shikimate in the intracellular. Shikimate:pyrroloquinoline-quinone 3-oxidoreductase (EC 1.1.5.8, 1.1.99.25), encoded by TMO_3402.
- H(+) + anthranilate + H2O + pyruvate <-> NH4(+) + chorismate(2-) in the intracellular. chorismate pyruvate-lyase (amino-accepting; anthranilate-forming) (EC 4.1.3.27), encoded by TMO_1258 or TMO_1752 or TMO_1758.
- chorismate(2-) + phosphate <-> 5-O-(1-carboxylatovinyl)-3-phosphonatoshikimate in the intracellular. 5-O-(1-Carboxyvinyl)-3-phosphoshikimate phosphate-lyase (chorismate-forming) (EC 4.2.3.5), encoded by TMO_0983.
- 3-phosphoshikimate + phosphoenolpyruvate <-> 5-O-(1-carboxylatovinyl)-3-phosphonatoshikimate + phosphate in the intracellular. Phosphoenolpyruvate:3-phosphoshikimate 5-O-(1-carboxyvinyl)-transferase (EC 2.5.1.19), encoded by TMO_3219.
- H(+) + anthranilate + pyruvate + L-glutamate <-> chorismate(2-) + L-glutamine zwitterion in the intracellular. Chorismate pyruvate-lyase (amino-accepting) (EC 4.1.3.27), encoded by TMO_1258 or TMO_1752 or TMO_1758.
- H2O + dioxygen + L-phenylalanine <-> NH4(+) + keto-phenylpyruvate + hydrogen peroxide in the intracellular. L-Phenylalanine:oxygen oxidoreductase (deaminating) (EC 1.4.3.2), encoded by TMO_0140 or TMO_b0349 or TMO_c0124.
- H(+) + H2O + dioxygen + L-tyrosine zwitterion <-> H(+) + NH4(+) + 3-(4-hydroxyphenyl)pyruvate + hydrogen peroxide in the intracellular. L-Tyrosine:oxygen oxidoreductase (deaminating) (EC 1.4.3.2), encoded by TMO_0140 or TMO_b0349 or TMO_c0124.
- pyruvate + L-tyrosine zwitterion <-> 3-(4-hydroxyphenyl)pyruvate + L-alanine zwitterion in the intracellular. L-tyrosine:pyruvate aminotransferase (EC 2.6.1.58), encoded by TMO_0140 or TMO_b0349 or TMO_c0124.
- pyruvate + L-phenylalanine <-> keto-phenylpyruvate + L-alanine zwitterion in the intracellular. L-phenylalanine:pyruvate aminotransferase (EC 2.6.1.58), encoded by TMO_0140 or TMO_b0349 or TMO_c0124.
- 2-oxoglutarate + L-phenylalanine <-> keto-phenylpyruvate + L-glutamate in the intracellular. L-Phenylalanine:2-oxoglutarate aminotransferase (EC 2.6.1.1, 2.6.1.24, 2.6.1.42, 2.6.1.5, 2.6.1.57, 2.6.1.58, 2.6.1.60, 2.6.1.7, 2.6.1.9), encoded by TMO_0140 or TMO_b0349 or TMO_c0124.
- 5,6,7,8-tetrahydrobiopterin + dioxygen + L-phenylalanine <-> H2O + D-erythro-7,8-dihydrobiopterin + L-tyrosine zwitterion in the intracellular. L-Phenylalanine,tetrahydrobiopterin:oxygen oxidoreductase (4-hydroxylating) (EC 1.14.16.1), encoded by TMO_0657.
- H2O + L-tryptophan zwitterion <-> indole + L-serine in the intracellular. L-serine hydro-lyase (adding indole; L-tryptophan-forming) (EC 4.2.1.122, 4.2.1.20), encoded by TMO_3234 or TMO_3235.
- H2O + D-erythrose 4-phosphate(2-) + phosphoenolpyruvate <-> 7-phospho-2-dehydro-3-deoxy-D-arabino-heptonate + phosphate in the intracellular. Phosphoenolpyruvate:D-erythrose-4-phosphate C-(1-carboxyvinyl)transferase (phosphate hydrolysing, 2-carboxy-2-oxoethyl-forming) (EC 2.5.1.54, 4.1.2.15), encoded by TMO_2301.
- (-)-3-dehydroquinate + phosphate <-> 7-phospho-2-dehydro-3-deoxy-D-arabino-heptonate in the intracellular. 2-Dehydro-3-deoxy-D-arabino-heptonate 7-phosphate phosphate-lyase (cyclyzing) (EC 4.2.3.4, 4.6.1.3), encoded by TMO_0344.
- anthranilate + 5-phosphoribosyl diphosphate <-> diphosphate(3-) + N-(5-phosphonato-beta-D-ribosyl)anthranilate in the intracellular. N-(5-Phospho-D-ribosyl)anthranilate:pyrophosphate phosphoribosyl-transferase (EC 2.4.2.18), encoded by TMO_1759.
- N-(5-phosphonato-beta-D-ribosyl)anthranilate <-> 1-(2-carboxylatophenylamino)-1-deoxy-D-ribulose 5-phosphate(3-) in the intracellular. N-(5-Phospho-beta-D-ribosyl)anthranilate ketol-isomerase (EC 5.3.1.24), encoded by TMO_3233.
- H2O + 3-Dehydroshikimate <-> (-)-3-dehydroquinate in the intracellular. 3-Dehydroquinate hydro-lyase (EC 4.2.1.10), encoded by TMO_c0731.

Genes: TMO_3234, TMO_3235, TMO_b0349, TMO_c0124, TMO_0140, TMO_0657, TMO_2301, TMO_0983, TMO_1760, TMO_3233, TMO_1759, TMO_1258, TMO_1752, TMO_1758, TMO_3192, TMO_0139, TMO_3219, TMO_0345, TMO_3402, TMO_c0731, TMO_0344

Subsystem: Phenylalanine, tyrosine and tryptophan biosynthesis